AGORA2 Helicobacter pylori HP250AFiV: Vitamin B2 metabolism
Organism: Helicobacter pylori HP250AFiV
12 reactions and 11 genes.
Reactions are grouped by the subsystem they have in other AGORA2 strains.

- D-ribulose 5-phosphate(2-) -> 3,4-dihydroxy-2-butanone 4-phosphate + Formate + H+ in the cytoplasm. 3,4-Dihydroxy-2-butanone-4-phosphate synthase (EC 4.1.99.12), encoded by 1159068.3.1225_6.peg.
- 4-(1-D-Ribitylamino)-5-aminouracil + 3,4-dihydroxy-2-butanone 4-phosphate -> 6,7-Dimethyl-8-(1-D-ribityl)lumazine + 2 H2O + phosphate in the cytoplasm. riboflavin synthase (EC 2.5.1.9), encoded by 1159068.3.960_8.peg.
- 2 6,7-Dimethyl-8-(1-D-ribityl)lumazine -> 4-(1-D-Ribitylamino)-5-aminouracil + Riboflavin in the cytoplasm. riboflavin synthase (EC 2.5.1.9), encoded by 1159068.3.980_10.peg.
- ATP + Riboflavin -> ADP + FMN + H+ in the cytoplasm. Riboflavin Kinase (EC 2.7.1.26), encoded by 1159068.3.597_17_19.peg.
- ATP + FMN + H+ -> FAD + Diphosphate in the cytoplasm. FMN Adenylyltransferase (EC 2.7.7.2), encoded by 1159068.3.597_17_19.peg.
- 2,5-Diamino-6-(ribosylamino)-4-(3H)-pyrimidinone 5-phosphate + H2O + H+ -> 5-Amino-6-(5-phosphoribosylamino)uracil + Ammonium in the cytoplasm. diaminohydroxyphosphoribosylaminopryrimidine deaminase (25drapp) (EC 3.5.4.26), encoded by 1159068.3.390_2_5.peg.
- 5-Amino-6-(5-phosphoribosylamino)uracil + H+ + NADPH -> 5-Amino-6-(5-phosphoribitylamino)uracil + NADP+ in the cytoplasm. 5-amino-6-(5-phosphoribosylamino)uracil reductase (EC 1.1.1.193), encoded by 1159068.3.390_2_5.peg.
- 4 Fe2+ + 4 H+ + O2 -> 4 Fe3+ + 2 H2O in the cytoplasm. Ferroxidase (EC 1.16.3.1), encoded by HMPREF1440_RS08710.
- GTP + 3 H2O -> 2,5-Diamino-6-hydroxy-4-(5-phosphoribosylamino)-pyrimidine + Formate + 2 H+ + Diphosphate in the cytoplasm. GTP cyclohydrolase II (EC 3.5.4.25), encoded by 1159068.3."1222.peg or 1159068.3.1225_6".peg.
- 2,5-Diamino-6-hydroxy-4-(5-phosphoribosylamino)-pyrimidine + H2O + H+ -> 5-Amino-6-(5-phosphoribosylamino)uracil + Ammonium in the cytoplasm. diaminohydroxyphosphoribosylaminopyrimidine deaminase (EC 3.5.4.26), encoded by HMPREF1440_RS08175 and HMPREF1440_RS08175.
- ATP + GTP -> AMP + Guanosine 3-diphosphate 5-triphosphate + H+ in the cytoplasm. GTP diphosphokinase (EC 2.7.6.5), encoded by HMPREF1440_RS05130.
- H2O + NMN -> phosphate + N-Ribosylnicotinamide in the cytoplasm. 5-Nucleotidase (dTMP) (EC 3.1.3.35, 3.1.3.5, 3.1.3.89), encoded by WP_001950188.1.

Genes: 1159068.3.390_2_5.peg, 1159068.3.1225_6.peg, HMPREF1440_RS08175, HMPREF1440_RS08710, 1159068.3.597_17_19.peg, 1159068.3."1222.peg, 1159068.3.1225_6".peg, HMPREF1440_RS05130, WP_001950188.1, 1159068.3.960_8.peg, 1159068.3.980_10.peg